Cardiolipin Biosynthesis CL(18:1(9Z)/18:4(6Z,9Z,12Z,15Z)/14:0/14:0) (SMP0214945)

Organism: Homo sapiens
Category: Metabolite Pathway / Metabolic

Description:
Cardiolipin (CL) is an important component of the inner mitochondrial membrane where it constitutes about 20% of the total lipid composition. It is essential for the optimal function of numerous enzymes that are involved in mitochondrial energy metabolism (Wikipedia). Cardiolipin biosynthesis occurs mainly in the mitochondria, but there also exists an alternative synthesis route for CDP-diacylglycerol that takes place in the endoplasmic reticulum. This second route may supplement this pathway. All membrane-localized enzymes are coloured dark green in the image. First, dihydroxyacetone phosphate (or glycerone phosphate) from glycolysis is used by the cytosolic enzyme glycerol-3-phosphate dehydrogenase [NAD(+)] to synthesize sn-glycerol 3-phosphate. Second, the mitochondrial outer membrane enzyme glycerol-3-phosphate acyltransferase esterifies an acyl-group to the sn-1 position of sn-glycerol 3-phosphate to form 1-acyl-sn-glycerol 3-phosphate (lysophosphatidic acid or LPA). Third, the enzyme 1-acyl-sn-glycerol-3-phosphate acyltransferase converts LPA into phosphatidic acid (PA or 1,2-diacyl-sn-glycerol 3-phosphate) by esterifying an acyl-group to the sn-2 position of the glycerol backbone. PA is then transferred to the inner mitochondrial membrane to continue cardiolipin synthesis. Fourth, magnesium-dependent phosphatidate cytidylyltransferase catalyzes the conversion of PA into CDP-diacylglycerol. Fifth, CDP-diacylglycerol--glycerol-3-phosphate 3-phosphatidyltransferase synthesizes phosphatidylglycerophosphate (PGP). Sixth, phosphatidylglycerophosphatase and protein-tyrosine phosphatase dephosphorylates PGP to form phosphatidylglycerol (PG). Last, cardiolipin synthase catalyzes the synthesis of cardiolipin by transferring a phosphatidyl group from a second CDP-diacylglycerol to PG. It requires a divalent metal cation cofactor.

Reactions among these elements:
1. Dihydroxyacetone phosphate + NADH => Glycerol 3-phosphate + NAD; enzyme: Glycerol-3-phosphate dehydrogenase [NAD(+)], cytoplasmic (GPD1)
2. Oleoyl-CoA + Glycerol 3-phosphate => Coenzyme A + LysoPA(18:1(9Z)/0:0); enzyme: Glycerol-3-phosphate acyltransferase (GPAM), glycerol-3-phosphate acyltransferase
3. LysoPA(18:1(9Z)/0:0) + Stearidonoyl-CoA => Coenzyme A + PA(18:1(9Z)/18:4(6Z,9Z,12Z,15Z)); enzyme: 1-Acyl-sn-glycerol-3-phosphate acyltransferase epsilon

Proteins:
Glycerol-3-phosphate dehydrogenase [NAD(+)], cytoplasmic (GPD1, P21695); 1-Acyl-sn-glycerol-3-phosphate acyltransferase epsilon (AGPAT5, Q9NUQ2); Phosphatidate cytidylyltransferase 2 (CDS2, O95674); CDP-diacylglycerol--glycerol-3-phosphate 3-phosphatidyltransferase, mitochondrial (PGS1, Q32NB8); Phosphatidylglycerophosphatase and protein-tyrosine phosphatase 1 (PTPMT1, Q8WUK0); Cardiolipin synthase (CRLS1, Q9UJA2); Glycerol-3-phosphate acyltransferase

Genes in the diagram:
GPAM

Metabolites:
CDP-DG(14:0/14:0); Coenzyme A; Cytidine monophosphate; Cytidine triphosphate; Dihydroxyacetone phosphate; Glycerol 3-phosphate; Hydrogen Ion; LysoPA(18:1(9Z)/0:0); NAD; NADH; Oleoyl-CoA; PA(18:1(9Z)/18:4(6Z,9Z,12Z,15Z)); PG(16:0/16:0); Phosphate; Pyrophosphate; Stearidonoyl-CoA; Water

References:
PMID 16678169, PMID 21173190, PMID 22409430, PMID 18238778, PMID 24549054, PMID 7772607, PMID 14702039, PMID 17974005